One subsystem of iCHO3K_cho_generic (LewisLabUCSD/iCHO3K), a genome-scale metabolic model of an organism or community that the file does not name: 2173 reactions and 347 genes (part 13 of 13).

2018. Creatine transport (sodium symport) (2:1)
   2 sodium [extracellular space] + creatine cytosol [extracellular space] <=> creatine cytosol [cytosol] + 2 sodium [cytosol]
   Genes: 100752334

2019. Neurotransmitter:Sodium Symporter (NSS) TCDB:2.A.22.3.4
   creatine cytosol [cytosol] <=> creatine cytosol [extracellular space]
   Genes: 100752334

2020. fatty acid transport via diffusion
   cervonic acid, c22:6 n-3 [extracellular space] <=> cervonic acid, c22:6 n-3 [cytosol]

2021. fatty acid electroneutral transport
   sodium [cytosol] + cervonic acid, c22:6 n-3 [cytosol] <=> sodium [extracellular space] + cervonic acid, c22:6 n-3 [extracellular space]
   Genes: 100752129 or 100765865 or 100774950 or 100754190 or 100765567 or 100774029

2022. Copper transport (uniport)
   copper [extracellular space] => copper [cytosol]
   Genes: 100754404 or 100689094

2023. Copper ATPase, golgi
   atp c10h12n5o13p3 [cytosol] + h2o [cytosol] + copper [cytosol] => phosphate [cytosol] + H+ [extracellular space] + adp c10h12n5o10p2 [cytosol] + copper [extracellular space]
   Genes: 100689242 or 100770719

2024. fatty acid transport via diffusion
   docosa-4,7,10,13,16-pentaenoic acid (n-6) [extracellular space] <=> docosa-4,7,10,13,16-pentaenoic acid (n-6) [cytosol]

2025. HMR 0427
   atp c10h12n5o13p3 [cytosol] + h2o [cytosol] + docosa-4,7,10,13,16-pentaenoic acid (n-6) [cytosol] => H+ [cytosol] + phosphate [cytosol] + adp c10h12n5o10p2 [cytosol] + docosa-4,7,10,13,16-pentaenoic acid (n-6) [extracellular space]
   Genes: 100761226

2026. fatty acid transport via diffusion
   dihomo-gamma-linolenic acid (n-6) [extracellular space] <=> dihomo-gamma-linolenic acid (n-6) [cytosol]
   Genes: 100765567

2027. ATP-binding Cassette (ABC) TCDB:3.A.1.211.1
   atp c10h12n5o13p3 [cytosol] + h2o [cytosol] + dihomo-gamma-linolenic acid (n-6) [cytosol] => H+ [cytosol] + phosphate [cytosol] + adp c10h12n5o10p2 [cytosol] + dihomo-gamma-linolenic acid (n-6) [extracellular space]
   Genes: 100761226

2028. fatty acid transport via diffusion
   13z)-13-docosenoic acid [extracellular space] <=> 13z)-13-docosenoic acid [cytosol]
   Genes: 100774950 or 100754190 or 100752129 or 100765865 or 100765567 or 100774029

2029. HMR 0321
   atp c10h12n5o13p3 [cytosol] + h2o [cytosol] + 13z)-13-docosenoic acid [cytosol] => H+ [cytosol] + phosphate [cytosol] + adp c10h12n5o10p2 [cytosol] + 13z)-13-docosenoic acid [extracellular space]
   Genes: 100761226

2030. fatty acid transport via diffusion
   eicosatetranoic acid [extracellular space] <=> eicosatetranoic acid [cytosol]
   Genes: 100774950 or 100754190 or 100752129 or 100765865 or 100765567 or 100774029

2031. HMR 0359
   atp c10h12n5o13p3 [cytosol] + h2o [cytosol] + eicosatetranoic acid [cytosol] => H+ [cytosol] + phosphate [cytosol] + adp c10h12n5o10p2 [cytosol] + eicosatetranoic acid [extracellular space]
   Genes: 100761226

2032. fatty acid transport via diffusion
   elaidic acid [extracellular space] <=> elaidic acid [cytosol]
   Genes: 100774950 or 100754190 or 100752129 or 100765865 or 100765567 or 100774029

2033. ATP-binding Cassette (ABC) TCDB:3.A.1.211.1
   atp c10h12n5o13p3 [cytosol] + h2o [cytosol] + elaidic acid [cytosol] => H+ [cytosol] + phosphate [cytosol] + adp c10h12n5o10p2 [cytosol] + elaidic acid [extracellular space]
   Genes: 100761226

2034. fatty acid electroneutral transport
   sodium [cytosol] + hexadecanoate (n-c16:0) [cytosol] <=> sodium [extracellular space] + hexadecanoate (n-c16:0) [extracellular space]
   Genes: 100752129 or 100765865 or 100774950 or 100754190 or 100765567 or 100774029

2035. fatty acid transport via diffusion
   hexadecanoate (n-c16:0) [extracellular space] <=> hexadecanoate (n-c16:0) [cytosol]
   Genes: 100774950 or 100774029 or 100754190

2036. ATP-binding Cassette (ABC) TCDB:3.A.1.211.1
   atp c10h12n5o13p3 [cytosol] + h2o [cytosol] + hexadecanoate (n-c16:0) [cytosol] => H+ [cytosol] + phosphate [cytosol] + adp c10h12n5o10p2 [cytosol] + hexadecanoate (n-c16:0) [extracellular space]
   Genes: 100761226

2037. fatty acid electroneutral transport
   sodium [cytosol] + octadecenoate (n-c18:1) [cytosol] <=> sodium [extracellular space] + octadecenoate (n-c18:1) [extracellular space]
   Genes: 100752129 or 100765865 or 100774950 or 100754190 or 100765567 or 100774029

2038. fatty acid transport via diffusion
   octadecenoate (n-c18:1) [extracellular space] <=> octadecenoate (n-c18:1) [cytosol]
   Genes: 100765567

2039. ATP-binding Cassette (ABC) TCDB:3.A.1.211.1
   atp c10h12n5o13p3 [cytosol] + h2o [cytosol] + octadecenoate (n-c18:1) [cytosol] => H+ [cytosol] + phosphate [cytosol] + adp c10h12n5o10p2 [cytosol] + octadecenoate (n-c18:1) [extracellular space]
   Genes: 100761226

2040. fatty acid electroneutral transport
   sodium [cytosol] + octadecanoate (n-c18:0) [cytosol] <=> sodium [extracellular space] + octadecanoate (n-c18:0) [extracellular space]
   Genes: 100752129 or 100765865 or 100774950 or 100754190 or 100765567 or 100774029

2041. fatty acid transport via diffusion
   octadecanoate (n-c18:0) [extracellular space] <=> octadecanoate (n-c18:0) [cytosol]
   Genes: 100754190 or 100765567

2042. HMR 0253
   atp c10h12n5o13p3 [cytosol] + h2o [cytosol] + octadecanoate (n-c18:0) [cytosol] => H+ [cytosol] + phosphate [cytosol] + adp c10h12n5o10p2 [cytosol] + octadecanoate (n-c18:0) [extracellular space]
   Genes: 100761226

2043. fatty acid electroneutral transport
   sodium [cytosol] + lignoceric acid [cytosol] <=> sodium [extracellular space] + lignoceric acid [extracellular space]
   Genes: 100752129 or 100765865 or 100774950 or 100754190 or 100765567 or 100774029

2044. Lignocerate Transport by FATP
   atp c10h12n5o13p3 [cytosol] + CoA [cytosol] + lignoceric acid [extracellular space] => amp c10h12n5o7p [cytosol] + diphosphate [cytosol] + Lignoceroyl coenzyme A [cytosol]
   Genes: 100774950 or 100754190

2045. fatty acid transport via diffusion
   lignoceric acid [extracellular space] <=> lignoceric acid [cytosol]
   Genes: 100754190

2046. ATP-binding Cassette (ABC) TCDB:3.A.1.211.1
   atp c10h12n5o13p3 [cytosol] + h2o [cytosol] + lignoceric acid [cytosol] => H+ [cytosol] + phosphate [cytosol] + adp c10h12n5o10p2 [cytosol] + lignoceric acid [extracellular space]
   Genes: 100761226

2047. fatty acid electroneutral transport
   sodium [cytosol] + nervonic acid [cytosol] <=> sodium [extracellular space] + nervonic acid [extracellular space]
   Genes: 100752129 or 100765865 or 100774950 or 100754190 or 100765567 or 100774029

2048. Transport of 15-Tetracosenoate, Diffusion
   atp c10h12n5o13p3 [cytosol] + h2o [cytosol] + nervonic acid [extracellular space] => H+ [cytosol] + phosphate [cytosol] + adp c10h12n5o10p2 [cytosol] + nervonic acid [cytosol]
   Genes: 100774950 or 100754190 or 100752129 or 100765865 or 100765567 or 100774029

2049. fatty acid transport via diffusion
   nervonic acid [extracellular space] <=> nervonic acid [cytosol]

2050. glycerol transport via channel
   glycerol [cytosol] <=> glycerol [extracellular space]
   Genes: 100751558 or 100772598 or 100760137 or 100758981

2051. Water And Glycerol Transport by Aqp
   h2o [extracellular space] + glycerol [extracellular space] <=> h2o [cytosol] + glycerol [cytosol]
   Genes: 100751558 or 100772598 or 100760137 or 100758981

2052. fatty acid transport via diffusion
   hexadecenoate (n-c16:1) [extracellular space] <=> hexadecenoate (n-c16:1) [cytosol]
   Genes: 100774950 or 100774029 or 100754190

2053. ATP-binding Cassette (ABC) TCDB:3.A.1.211.1
   atp c10h12n5o13p3 [cytosol] + h2o [cytosol] + hexadecenoate (n-c16:1) [cytosol] => H+ [cytosol] + phosphate [cytosol] + adp c10h12n5o10p2 [cytosol] + hexadecenoate (n-c16:1) [extracellular space]
   Genes: 100761226

2054. Transport of Hexadecenoylcarnitine
   sodium [cytosol] + Hexadecenoyl carnitine [cytosol] => sodium [extracellular space] + Hexadecenoyl carnitine [extracellular space]
   Genes: 100755796

2055. Transport of Hexadecenoylcarnitine, reversible
   Hexadecenoyl carnitine [extracellular space] <=> Hexadecenoyl carnitine [cytosol]

2056. fatty acid transport via diffusion
   Hexacosanoic acid [extracellular space] <=> Hexacosanoic acid [cytosol]

2057. HMR 0343
   atp c10h12n5o13p3 [cytosol] + h2o [cytosol] + Hexacosanoic acid [cytosol] => H+ [cytosol] + phosphate [cytosol] + adp c10h12n5o10p2 [cytosol] + Hexacosanoic acid [extracellular space]
   Genes: 100761226

2058. Histamine uniport
   histamine extracellular [extracellular space] <=> histamine extracellular [cytosol]
   Genes: 100763775 or 100761164

2059. Histamine secretion via secretory vesicle (ATP driven)
   2 atp c10h12n5o13p3 [cytosol] + 2 h2o [cytosol] + 3 histamine extracellular [cytosol] => 2 H+ [cytosol] + 2 phosphate [cytosol] + 2 adp c10h12n5o10p2 [cytosol] + 3 histamine extracellular [extracellular space]

2060. S-Adenosyl-L-Methionine:Histamine N-Tele-Methyltransferase, Extracellular
   histamine extracellular + s-adenosyl-l-methionine => H+ + s-adenosyl-l-homocysteine + n(tele)-methylhistaminium  (extracellular space)
   Genes: 100761300

2061. HMR 0191
   tridecanoic acid [extracellular space] <=> tridecanoic acid [cytosol]
   Genes: 100774029 or 100761139 or 100774950 or 100765055 or 100752129 or 100754451 or 100769104 or 100752143 or 100762553 or 100765865 or 100767370 or 100760812 or 100761683 or 100761969

2062. HMR 0194
   atp c10h12n5o13p3 [cytosol] + h2o [cytosol] + tridecanoic acid [cytosol] => H+ [cytosol] + phosphate [cytosol] + adp c10h12n5o10p2 [cytosol] + tridecanoic acid [extracellular space]
   Genes: 100761226

2063. HMR 0203
   7z-tetradecenoic acid [extracellular space] <=> 7z-tetradecenoic acid [cytosol]
   Genes: 100774029 or 100761139 or 100774950 or 100765055 or 100752129 or 100754451 or 100769104 or 100752143 or 100762553 or 100765865 or 100767370 or 100760812 or 100761683 or 100761969

2064. HMR 0207
   atp c10h12n5o13p3 [cytosol] + h2o [cytosol] + 7z-tetradecenoic acid [cytosol] => H+ [cytosol] + phosphate [cytosol] + adp c10h12n5o10p2 [cytosol] + 7z-tetradecenoic acid [extracellular space]
   Genes: 100761226

2065. HMR 0208
   5z-tetradecenoic acid [extracellular space] <=> 5z-tetradecenoic acid [cytosol]
   Genes: 100774029 or 100761139 or 100774950 or 100765055 or 100752129 or 100754451 or 100769104 or 100752143 or 100762553 or 100765865 or 100767370 or 100760812 or 100761683 or 100761969

2066. HMR 0211
   atp c10h12n5o13p3 [cytosol] + h2o [cytosol] + 5z-tetradecenoic acid [cytosol] => H+ [cytosol] + phosphate [cytosol] + adp c10h12n5o10p2 [cytosol] + 5z-tetradecenoic acid [extracellular space]
   Genes: 100761226

2067. HMR 0215
   atp c10h12n5o13p3 [cytosol] + h2o [cytosol] + pentadecanoate c150 c15h29o2 [cytosol] => H+ [cytosol] + phosphate [cytosol] + adp c10h12n5o10p2 [cytosol] + pentadecanoate c150 c15h29o2 [extracellular space]
   Genes: 100761226

2068. fatty acid transport via diffusion
   pentadecanoate c150 c15h29o2 [extracellular space] <=> pentadecanoate c150 c15h29o2 [cytosol]

2069. HMR 0232
   7z-hexadecenoic acid [extracellular space] <=> 7z-hexadecenoic acid [cytosol]
   Genes: 100774029 or 100761139 or 100774950 or 100765055 or 100752129 or 100754451 or 100769104 or 100752143 or 100762553 or 100765865 or 100767370 or 100760812 or 100761683 or 100761969

2070. HMR 0235
   atp c10h12n5o13p3 [cytosol] + h2o [cytosol] + 7z-hexadecenoic acid [cytosol] => H+ [cytosol] + phosphate [cytosol] + adp c10h12n5o10p2 [cytosol] + 7z-hexadecenoic acid [extracellular space]
   Genes: 100761226

2071. HMR 0239
   atp c10h12n5o13p3 [cytosol] + h2o [cytosol] + heptadecanoate c170 c17h33o2 [cytosol] => H+ [cytosol] + phosphate [cytosol] + adp c10h12n5o10p2 [cytosol] + heptadecanoate c170 c17h33o2 [extracellular space]
   Genes: 100761226

2072. fatty acid transport via diffusion
   heptadecanoate c170 c17h33o2 [extracellular space] <=> heptadecanoate c170 c17h33o2 [cytosol]

2073. HMR 0240
   10z-heptadecenoic acid [extracellular space] <=> 10z-heptadecenoic acid [cytosol]
   Genes: 100774029 or 100761139 or 100774950 or 100765055 or 100752129 or 100754451 or 100769104 or 100752143 or 100762553 or 100765865 or 100767370 or 100760812 or 100761683 or 100761969

2074. HMR 0243
   atp c10h12n5o13p3 [cytosol] + h2o [cytosol] + 10z-heptadecenoic acid [cytosol] => H+ [cytosol] + phosphate [cytosol] + adp c10h12n5o10p2 [cytosol] + 10z-heptadecenoic acid [extracellular space]
   Genes: 100761226

2075. HMR 0244
   9z-heptadecenoic acid [extracellular space] <=> 9z-heptadecenoic acid [cytosol]
   Genes: 100774029 or 100761139 or 100774950 or 100765055 or 100752129 or 100754451 or 100769104 or 100752143 or 100762553 or 100765865 or 100767370 or 100760812 or 100761683 or 100761969

2076. HMR 0247
   atp c10h12n5o13p3 [cytosol] + h2o [cytosol] + 9z-heptadecenoic acid [cytosol] => H+ [cytosol] + phosphate [cytosol] + adp c10h12n5o10p2 [cytosol] + 9z-heptadecenoic acid [extracellular space]
   Genes: 100761226

2077. Transport of L-Palmitoylcarnitine
   sodium [cytosol] + L-Palmitoylcarnitine [cytosol] => sodium [extracellular space] + L-Palmitoylcarnitine [extracellular space]
   Genes: 100755796

2078. Transport of L-Palmitoylcarnitine, reversible
   L-Palmitoylcarnitine [extracellular space] <=> L-Palmitoylcarnitine [cytosol]

2079. HMR 0254
   13z-octadecenoic acid [extracellular space] <=> 13z-octadecenoic acid [cytosol]
   Genes: 100774029 or 100761139 or 100774950 or 100765055 or 100752129 or 100754451 or 100769104 or 100752143 or 100762553 or 100765865 or 100767370 or 100760812 or 100761683 or 100761969

2080. HMR 0257
   atp c10h12n5o13p3 [cytosol] + h2o [cytosol] + 13z-octadecenoic acid [cytosol] => H+ [cytosol] + phosphate [cytosol] + adp c10h12n5o10p2 [cytosol] + 13z-octadecenoic acid [extracellular space]
   Genes: 100761226

2081. HMR 0261
   atp c10h12n5o13p3 [cytosol] + h2o [cytosol] + vaccenic acid [cytosol] => H+ [cytosol] + phosphate [cytosol] + adp c10h12n5o10p2 [cytosol] + vaccenic acid [extracellular space]
   Genes: 100761226

2082. fatty acid transport via diffusion
   vaccenic acid [extracellular space] <=> vaccenic acid [cytosol]

2083. HMR 0270
   7z-octadecenoic acid [extracellular space] <=> 7z-octadecenoic acid [cytosol]
   Genes: 100774029 or 100761139 or 100774950 or 100765055 or 100752129 or 100754451 or 100769104 or 100752143 or 100762553 or 100765865 or 100767370 or 100760812 or 100761683 or 100761969

2084. HMR 0273
   atp c10h12n5o13p3 [cytosol] + h2o [cytosol] + 7z-octadecenoic acid [cytosol] => H+ [cytosol] + phosphate [cytosol] + adp c10h12n5o10p2 [cytosol] + 7z-octadecenoic acid [extracellular space]
   Genes: 100761226

2085. HMR 0277
   atp c10h12n5o13p3 [cytosol] + h2o [cytosol] + linoelaidic acid (all trans c18:2) [cytosol] => H+ [cytosol] + phosphate [cytosol] + adp c10h12n5o10p2 [cytosol] + linoelaidic acid (all trans c18:2) [extracellular space]
   Genes: 100761226

2086. fatty acid transport via diffusion
   linoelaidic acid (all trans c18:2) [extracellular space] <=> linoelaidic acid (all trans c18:2) [cytosol]
   Genes: 100765567

2087. HMR 0278
   nonadecanoic acid [extracellular space] <=> nonadecanoic acid [cytosol]
   Genes: 100774029 or 100761139 or 100774950 or 100765055 or 100752129 or 100754451 or 100769104 or 100752143 or 100762553 or 100765865 or 100767370 or 100760812 or 100761683 or 100761969

2088. HMR 0281
   atp c10h12n5o13p3 [cytosol] + h2o [cytosol] + nonadecanoic acid [cytosol] => H+ [cytosol] + phosphate [cytosol] + adp c10h12n5o10p2 [cytosol] + nonadecanoic acid [extracellular space]
   Genes: 100761226

2089. HMR 0288
   13z-eicosenoic acid [extracellular space] <=> 13z-eicosenoic acid [cytosol]
   Genes: 100774029 or 100761139 or 100774950 or 100765055 or 100752129 or 100754451 or 100769104 or 100752143 or 100762553 or 100765865 or 100767370 or 100760812 or 100761683 or 100761969

2090. HMR 0291
   atp c10h12n5o13p3 [cytosol] + h2o [cytosol] + 13z-eicosenoic acid [cytosol] => H+ [cytosol] + phosphate [cytosol] + adp c10h12n5o10p2 [cytosol] + 13z-eicosenoic acid [extracellular space]
   Genes: 100761226

2091. HMR 0296
   9z-eicosenoic acid [extracellular space] <=> 9z-eicosenoic acid [cytosol]
   Genes: 100774029 or 100761139 or 100774950 or 100765055 or 100752129 or 100754451 or 100769104 or 100752143 or 100762553 or 100765865 or 100767370 or 100760812 or 100761683 or 100761969

2092. HMR 0299
   atp c10h12n5o13p3 [cytosol] + h2o [cytosol] + 9z-eicosenoic acid [cytosol] => H+ [cytosol] + phosphate [cytosol] + adp c10h12n5o10p2 [cytosol] + 9z-eicosenoic acid [extracellular space]
   Genes: 100761226

2093. HMR 0300
   8z,11z-eicosadienoic acid [extracellular space] <=> 8z,11z-eicosadienoic acid [cytosol]
   Genes: 100774029 or 100761139 or 100774950 or 100765055 or 100752129 or 100754451 or 100769104 or 100752143 or 100762553 or 100765865 or 100767370 or 100760812 or 100761683 or 100761969

2094. HMR 0303
   atp c10h12n5o13p3 [cytosol] + h2o [cytosol] + 8z,11z-eicosadienoic acid [cytosol] => H+ [cytosol] + phosphate [cytosol] + adp c10h12n5o10p2 [cytosol] + 8z,11z-eicosadienoic acid [extracellular space]
   Genes: 100761226

2095. HMR 0304
   5z,8z,11z-eicosatrienoic acid [extracellular space] <=> 5z,8z,11z-eicosatrienoic acid [cytosol]
   Genes: 100774029 or 100761139 or 100774950 or 100765055 or 100752129 or 100754451 or 100769104 or 100752143 or 100762553 or 100765865 or 100767370 or 100760812 or 100761683 or 100761969

2096. HMR 0307
   atp c10h12n5o13p3 [cytosol] + h2o [cytosol] + 5z,8z,11z-eicosatrienoic acid [cytosol] => H+ [cytosol] + phosphate [cytosol] + adp c10h12n5o10p2 [cytosol] + 5z,8z,11z-eicosatrienoic acid [extracellular space]
   Genes: 100761226

2097. HMR 0308
   heneicosanoic acid [extracellular space] <=> heneicosanoic acid [cytosol]
   Genes: 100774029 or 100761139 or 100774950 or 100765055 or 100752129 or 100754451 or 100769104 or 100752143 or 100762553 or 100765865 or 100767370 or 100760812 or 100761683 or 100761969

2098. HMR 0311
   atp c10h12n5o13p3 [cytosol] + h2o [cytosol] + heneicosanoic acid [cytosol] => H+ [cytosol] + phosphate [cytosol] + adp c10h12n5o10p2 [cytosol] + heneicosanoic acid [extracellular space]
   Genes: 100761226

2099. HMR 0322
   11z-docosenoic acid [extracellular space] <=> 11z-docosenoic acid [cytosol]
   Genes: 100774029 or 100761139 or 100774950 or 100765055 or 100752129 or 100754451 or 100769104 or 100752143 or 100762553 or 100765865 or 100767370 or 100760812 or 100761683 or 100761969

2100. HMR 0325
   atp c10h12n5o13p3 [cytosol] + h2o [cytosol] + 11z-docosenoic acid [cytosol] => H+ [cytosol] + phosphate [cytosol] + adp c10h12n5o10p2 [cytosol] + 11z-docosenoic acid [extracellular space]
   Genes: 100761226

2101. HMR 0326
   tricosanoic acid [extracellular space] <=> tricosanoic acid [cytosol]
   Genes: 100774029 or 100761139 or 100774950 or 100765055 or 100752129 or 100754451 or 100769104 or 100752143 or 100762553 or 100765865 or 100767370 or 100760812 or 100761683 or 100761969

2102. HMR 0329
   atp c10h12n5o13p3 [cytosol] + h2o [cytosol] + tricosanoic acid [cytosol] => H+ [cytosol] + phosphate [cytosol] + adp c10h12n5o10p2 [cytosol] + tricosanoic acid [extracellular space]
   Genes: 100761226

2103. HMR 0344
   17z-hexacosenoic acid [extracellular space] <=> 17z-hexacosenoic acid [cytosol]
   Genes: 100774029 or 100761139 or 100774950 or 100765055 or 100752129 or 100754451 or 100769104 or 100752143 or 100762553 or 100765865 or 100767370 or 100760812 or 100761683 or 100761969

2104. HMR 0347
   atp c10h12n5o13p3 [cytosol] + h2o [cytosol] + 17z-hexacosenoic acid [cytosol] => H+ [cytosol] + phosphate [cytosol] + adp c10h12n5o10p2 [cytosol] + 17z-hexacosenoic acid [extracellular space]
   Genes: 100761226

2105. HMR 0371
   atp c10h12n5o13p3 [cytosol] + h2o [cytosol] + tetracosapentaenoic acid, n-3 [cytosol] => H+ [cytosol] + phosphate [cytosol] + adp c10h12n5o10p2 [cytosol] + tetracosapentaenoic acid, n-3 [extracellular space]
   Genes: 100761226

2106. fatty acid transport via diffusion
   tetracosapentaenoic acid, n-3 [extracellular space] <=> tetracosapentaenoic acid, n-3 [cytosol]

2107. HMR 0375
   atp c10h12n5o13p3 [cytosol] + h2o [cytosol] + tetracosahexaenoic acid, n-3 [cytosol] => H+ [cytosol] + phosphate [cytosol] + adp c10h12n5o10p2 [cytosol] + tetracosahexaenoic acid, n-3 [extracellular space]
   Genes: 100761226

2108. fatty acid transport via diffusion
   tetracosahexaenoic acid, n-3 [extracellular space] <=> tetracosahexaenoic acid, n-3 [cytosol]

2109. HMR 0380
   11z,14z,17z-eicosatrienoic acid [extracellular space] <=> 11z,14z,17z-eicosatrienoic acid [cytosol]
   Genes: 100774029 or 100761139 or 100774950 or 100765055 or 100752129 or 100754451 or 100769104 or 100752143 or 100762553 or 100765865 or 100767370 or 100760812 or 100761683 or 100761969

2110. HMR 0383
   atp c10h12n5o13p3 [cytosol] + h2o [cytosol] + 11z,14z,17z-eicosatrienoic acid [cytosol] => H+ [cytosol] + phosphate [cytosol] + adp c10h12n5o10p2 [cytosol] + 11z,14z,17z-eicosatrienoic acid [extracellular space]
   Genes: 100761226

2111. HMR 0384
   13z,16z,19z-docosatrienoic acid [extracellular space] <=> 13z,16z,19z-docosatrienoic acid [cytosol]
   Genes: 100774029 or 100761139 or 100774950 or 100765055 or 100752129 or 100754451 or 100769104 or 100752143 or 100762553 or 100765865 or 100767370 or 100760812 or 100761683 or 100761969

2112. HMR 0387
   atp c10h12n5o13p3 [cytosol] + h2o [cytosol] + 13z,16z,19z-docosatrienoic acid [cytosol] => H+ [cytosol] + phosphate [cytosol] + adp c10h12n5o10p2 [cytosol] + 13z,16z,19z-docosatrienoic acid [extracellular space]
   Genes: 100761226

2113. HMR 0388
   10z,13z,16z,19z-docosatetraenoic acid [extracellular space] <=> 10z,13z,16z,19z-docosatetraenoic acid [cytosol]
   Genes: 100774029 or 100761139 or 100774950 or 100765055 or 100752129 or 100754451 or 100769104 or 100752143 or 100762553 or 100765865 or 100767370 or 100760812 or 100761683 or 100761969

2114. HMR 0391
   atp c10h12n5o13p3 [cytosol] + h2o [cytosol] + 10z,13z,16z,19z-docosatetraenoic acid [cytosol] => H+ [cytosol] + phosphate [cytosol] + adp c10h12n5o10p2 [cytosol] + 10z,13z,16z,19z-docosatetraenoic acid [extracellular space]
   Genes: 100761226

2115. HMR 0392
   12z,15z,18z,21z-tetracosatetraenoic acid [extracellular space] <=> 12z,15z,18z,21z-tetracosatetraenoic acid [cytosol]
   Genes: 100774029 or 100761139 or 100774950 or 100765055 or 100752129 or 100754451 or 100769104 or 100752143 or 100762553 or 100765865 or 100767370 or 100760812 or 100761683 or 100761969

2116. HMR 0395
   atp c10h12n5o13p3 [cytosol] + h2o [cytosol] + 12z,15z,18z,21z-tetracosatetraenoic acid [cytosol] => H+ [cytosol] + phosphate [cytosol] + adp c10h12n5o10p2 [cytosol] + 12z,15z,18z,21z-tetracosatetraenoic acid [extracellular space]
   Genes: 100761226

2117. HMR 0419
   atp c10h12n5o13p3 [cytosol] + h2o [cytosol] + tetracosatetraenoic acid n-6 [cytosol] => H+ [cytosol] + phosphate [cytosol] + adp c10h12n5o10p2 [cytosol] + tetracosatetraenoic acid n-6 [extracellular space]
   Genes: 100761226

2118. fatty acid transport via diffusion
   tetracosatetraenoic acid n-6 [extracellular space] <=> tetracosatetraenoic acid n-6 [cytosol]

2119. HMR 0423
   atp c10h12n5o13p3 [cytosol] + h2o [cytosol] + tetracosapentaenoic acid, n-6 [cytosol] => H+ [cytosol] + phosphate [cytosol] + adp c10h12n5o10p2 [cytosol] + tetracosapentaenoic acid, n-6 [extracellular space]
   Genes: 100761226

2120. fatty acid transport via diffusion
   tetracosapentaenoic acid, n-6 [extracellular space] <=> tetracosapentaenoic acid, n-6 [cytosol]

2121. HMR 0428
   11z,14z-eicosadienoic acid [extracellular space] <=> 11z,14z-eicosadienoic acid [cytosol]
   Genes: 100774029 or 100761139 or 100774950 or 100765055 or 100752129 or 100754451 or 100769104 or 100752143 or 100762553 or 100765865 or 100767370 or 100760812 or 100761683 or 100761969

2122. HMR 0431
   atp c10h12n5o13p3 [cytosol] + h2o [cytosol] + 11z,14z-eicosadienoic acid [cytosol] => H+ [cytosol] + phosphate [cytosol] + adp c10h12n5o10p2 [cytosol] + 11z,14z-eicosadienoic acid [extracellular space]
   Genes: 100761226

2123. HMR 0432
   13z,16z-docosadienoic acid [extracellular space] <=> 13z,16z-docosadienoic acid [cytosol]
   Genes: 100774029 or 100761139 or 100774950 or 100765055 or 100752129 or 100754451 or 100769104 or 100752143 or 100762553 or 100765865 or 100767370 or 100760812 or 100761683 or 100761969

2124. HMR 0435
   atp c10h12n5o13p3 [cytosol] + h2o [cytosol] + 13z,16z-docosadienoic acid [cytosol] => H+ [cytosol] + phosphate [cytosol] + adp c10h12n5o10p2 [cytosol] + 13z,16z-docosadienoic acid [extracellular space]
   Genes: 100761226

2125. HMR 0436
   10z,13z,16z-docosatriynoic acid [extracellular space] <=> 10z,13z,16z-docosatriynoic acid [cytosol]
   Genes: 100774029 or 100761139 or 100774950 or 100765055 or 100752129 or 100754451 or 100769104 or 100752143 or 100762553 or 100765865 or 100767370 or 100760812 or 100761683 or 100761969

2126. HMR 0439
   atp c10h12n5o13p3 [cytosol] + h2o [cytosol] + 10z,13z,16z-docosatriynoic acid [cytosol] => H+ [cytosol] + phosphate [cytosol] + adp c10h12n5o10p2 [cytosol] + 10z,13z,16z-docosatriynoic acid [extracellular space]
   Genes: 100761226

2127. HMR 9581
   guanidine [cytosol] <=> guanidine [extracellular space]
   Genes: 100763775 or 100763203

2128. HMR 9582
   H+ [extracellular space] + guanidine [extracellular space] => H+ [cytosol] + guanidine [cytosol]
   Genes: 100774248

2129. HMR 9583
   metformin [cytosol] <=> metformin [extracellular space]
   Genes: 100761164 or 100763203

2130. HMR 9584
   H+ [extracellular space] + metformin [extracellular space] => H+ [cytosol] + metformin [cytosol]
   Genes: 100774248

2131. hyocholic acid ABC bile acid transporter
   atp c10h12n5o13p3 [cytosol] + h2o [cytosol] + hyocholic acid; gamma-muricholate [cytosol] => H+ [cytosol] + phosphate [cytosol] + adp c10h12n5o10p2 [cytosol] + hyocholic acid; gamma-muricholate [extracellular space]
   Genes: 100767558 or 100762480 or 100767558 or 100767558 or 100689220

2132. hyocholic acid transport via sodium cotransport
   2 sodium [extracellular space] + hyocholic acid; gamma-muricholate [extracellular space] => 2 sodium [cytosol] + hyocholic acid; gamma-muricholate [cytosol]
   Genes: 100756998 or 100689396

2133. Bile salt transport (hyocholic acid)
   hyocholic acid; gamma-muricholate [cytosol] <=> hyocholic acid; gamma-muricholate [endoplasmic reticulum]

2134. Isochenodeoxycholic acid ABC bile acid transporter
   atp c10h12n5o13p3 [cytosol] + h2o [cytosol] + isochenodeoxycholic acid; 3beta,7alpha-dihydroxy-5beta-cholanic acid [cytosol] => H+ [cytosol] + phosphate [cytosol] + adp c10h12n5o10p2 [cytosol] + isochenodeoxycholic acid; 3beta,7alpha-dihydroxy-5beta-cholanic acid [extracellular space]
   Genes: 100767558 or 100762480 or 100689220 or 100766754

2135. Isochenodeoxycholic acid transport via sodium cotransport
   2 sodium [extracellular space] + isochenodeoxycholic acid; 3beta,7alpha-dihydroxy-5beta-cholanic acid [extracellular space] => 2 sodium [cytosol] + isochenodeoxycholic acid; 3beta,7alpha-dihydroxy-5beta-cholanic acid [cytosol]
   Genes: 100756998 or 100689396

2136. Isocholic acid ABC bile acid transporter
   atp c10h12n5o13p3 [cytosol] + h2o [cytosol] + isochenodeoxycholic acid; 3beta,7alpha,12alpha-trihydroxy-5beta-cholanic acid [cytosol] => H+ [cytosol] + phosphate [cytosol] + adp c10h12n5o10p2 [cytosol] + isochenodeoxycholic acid; 3beta,7alpha,12alpha-trihydroxy-5beta-cholanic acid [extracellular space]
   Genes: 100767558 or 100762480 or 100689220 or 100766754

2137. Isocholic acid transport via sodium cotransport
   2 sodium [extracellular space] + isochenodeoxycholic acid; 3beta,7alpha,12alpha-trihydroxy-5beta-cholanic acid [extracellular space] => 2 sodium [cytosol] + isochenodeoxycholic acid; 3beta,7alpha,12alpha-trihydroxy-5beta-cholanic acid [cytosol]
   Genes: 100756998 or 100689396

2138. Lithocholic acid 3-sulfate ABC bile acid transporter
   atp c10h12n5o13p3 [cytosol] + h2o [cytosol] + lithocholic acid 3-sulfate [cytosol] => H+ [cytosol] + phosphate [cytosol] + adp c10h12n5o10p2 [cytosol] + lithocholic acid 3-sulfate [extracellular space]
   Genes: 100767558 or 100766754 or 100689220 or 100761503

2139. Linoleic acid (n-C18:2) transport in via diffusion
   Linoleic Acid [extracellular space] <=> Linoleic Acid [cytosol]
   Genes: 100765567

2140. ATP-binding Cassette (ABC) TCDB:3.A.1.211.1
   atp c10h12n5o13p3 [cytosol] + h2o [cytosol] + Linoleic Acid [cytosol] => H+ [cytosol] + phosphate [cytosol] + adp c10h12n5o10p2 [cytosol] + Linoleic Acid [extracellular space]
   Genes: 100761226

2141. fatty acid transport via diffusion
   alpha-linolenic acid, c18:3, n-3 [extracellular space] <=> alpha-linolenic acid, c18:3, n-3 [cytosol]
   Genes: 100765567

2142. ATP-binding Cassette (ABC) TCDB:3.A.1.211.1
   atp c10h12n5o13p3 [cytosol] + h2o [cytosol] + alpha-linolenic acid, c18:3, n-3 [cytosol] => H+ [cytosol] + phosphate [cytosol] + adp c10h12n5o10p2 [cytosol] + alpha-linolenic acid, c18:3, n-3 [extracellular space]
   Genes: 100761226

2143. fatty acid transport via diffusion
   gamma-linolenic acid [extracellular space] <=> gamma-linolenic acid [cytosol]
   Genes: 100765567

2144. ATP-binding Cassette (ABC) TCDB:3.A.1.211.1
   atp c10h12n5o13p3 [cytosol] + h2o [cytosol] + gamma-linolenic acid [cytosol] => H+ [cytosol] + phosphate [cytosol] + adp c10h12n5o10p2 [cytosol] + gamma-linolenic acid [extracellular space]
   Genes: 100761226

2145. Mg influx via ion channel
   magnesium [extracellular space] => magnesium [cytosol]
   Genes: 100771631 or 100752689

2146. magnesium efflux, sodium dependent
   sodium [extracellular space] + magnesium [cytosol] => sodium [cytosol] + magnesium [extracellular space]
   Genes: 100756335

2147. Transport by Pcft into the cell
   H+ [extracellular space] + 5,10-methylenetetrahydrofolate [extracellular space] => H+ [cytosol] + 5,10-methylenetetrahydrofolate [cytosol]
   Genes: 100757832

2148. Transport by ABCa11 into Extracellular Space
   atp c10h12n5o13p3 [cytosol] + h2o [cytosol] + 5,10-methylenetetrahydrofolate [cytosol] => H+ [cytosol] + phosphate [cytosol] + adp c10h12n5o10p2 [cytosol] + 5,10-methylenetetrahydrofolate [extracellular space]
   Genes: 100689208 or 100689220 or 100774121 or 100761503

2149. Transport by Rfc into Extracellular Space
   5,10-methylenetetrahydrofolate [extracellular space] + thiamine diphosphate [cytosol] <=> 5,10-methylenetetrahydrofolate [cytosol] + thiamine diphosphate [extracellular space]
   Genes: 100689407

2150. Transport by Folr into Extracellular Space
   5,10-methylenetetrahydrofolate [extracellular space] => 5,10-methylenetetrahydrofolate [cytosol]
   Genes: 100689330

2151. Facilitated Diffusion via Aquaporin into Extracellular Space
   methylamine [cytosol] <=> methylammonium [extracellular space]
   Genes: 100762692

2152. Transport via Proton Antiport (Ammonium Transporter Rh Type C Or Type B) into Extracellular Space
   H+ [cytosol] + methylammonium [extracellular space] <=> H+ [extracellular space] + methylamine [cytosol]
   Genes: 100754688 or 100761310

2153. Transport of 1-Alkyl 2-Acteylglycerol 3-Phosphocholine
   atp c10h12n5o13p3 [cytosol] + h2o [cytosol] + 1-alkyl 2-acteylglycerol 3-phosphocholine [cytosol] => H+ [cytosol] + phosphate [cytosol] + adp c10h12n5o10p2 [cytosol] + 1-alkyl 2-acteylglycerol 3-phosphocholine [extracellular space]
   Genes: 100682535 or 100761226 or 100763292 or 100751265 or 100774607

2154. 1-alkyl 2-acteylglycerol 3-phosphocholine transport
   1-alkyl 2-acteylglycerol 3-phosphocholine [extracellular space] <=> 1-alkyl 2-acteylglycerol 3-phosphocholine [cytosol]

2155. Phosphatidylglycerol Transport by ABCa3
   atp c10h12n5o13p3 [cytosol] + h2o [cytosol] + phosphatidylglycerol(1-) [cytosol] => H+ [cytosol] + phosphate [cytosol] + adp c10h12n5o10p2 [cytosol] + phosphatidylglycerol(1-) [extracellular space]
   Genes: 100770749

2156. phosphatidylglycerol transport
   phosphatidylglycerol(1-) [extracellular space] <=> phosphatidylglycerol(1-) [cytosol]

2157. Heme Transport by ABCg2
   atp c10h12n5o13p3 [cytosol] + h2o [cytosol] + protoheme c34h30fen4o4 [cytosol] => H+ [cytosol] + phosphate [cytosol] + adp c10h12n5o10p2 [cytosol] + protoheme c34h30fen4o4 [extracellular space]
   Genes: 100761503

2158. heme transport
   protoheme c34h30fen4o4 [extracellular space] <=> protoheme c34h30fen4o4 [cytosol]
   Genes: 100757832 or 100754427 or 100767330 or 100766724

2159. D-proline transport, extracellular
   d-proline [cytosol] <=> d-proline [extracellular space]

2160. D-proline reversible transport via proton symport
   H+ [extracellular space] + d-proline [extracellular space] <=> H+ [cytosol] + d-proline [cytosol]
   Genes: 100765800 or 100766093 or 100759799

2161. phosphatidylserine flippase
   atp c10h12n5o13p3 [cytosol] + h2o [cytosol] + phosphatidylserine [extracellular space] => H+ [cytosol] + phosphate [cytosol] + adp c10h12n5o10p2 [cytosol] + phosphatidylserine [cytosol]
   Genes: 100756975 or 100774607

2162. Phosphatidylserine Transport by ABCa1
   atp c10h12n5o13p3 [cytosol] + h2o [cytosol] + phosphatidylserine [cytosol] => H+ [cytosol] + phosphate [cytosol] + adp c10h12n5o10p2 [cytosol] + phosphatidylserine [extracellular space]
   Genes: 100761226

2163. phosphatidylserine transport
   phosphatidylserine [extracellular space] <=> phosphatidylserine [cytosol]

2164. Extracellular Transport of Sphingomyeline, Active Transport
   atp c10h12n5o13p3 [cytosol] + h2o [cytosol] + sphingomyelin betaine [cytosol] => H+ [cytosol] + phosphate [cytosol] + adp c10h12n5o10p2 [cytosol] + sphingomyelin betaine [extracellular space]
   Genes: 100682536 or 100689208

2165. SameRxns124
   sphingomyelin betaine [extracellular space] <=> sphingomyelin betaine [cytosol]

2166. fatty acid transport via diffusion
   stearidonic acid c18:4, n-3 [extracellular space] <=> stearidonic acid c18:4, n-3 [cytosol]

2167. ATP-binding Cassette (ABC) TCDB:3.A.1.211.1
   atp c10h12n5o13p3 [cytosol] + h2o [cytosol] + stearidonic acid c18:4, n-3 [cytosol] => H+ [cytosol] + phosphate [cytosol] + adp c10h12n5o10p2 [cytosol] + stearidonic acid c18:4, n-3 [extracellular space]
   Genes: 100761226

2168. fatty acid transport
   tetradecanoate (n-c14:0) [extracellular space] <=> tetradecanoate (n-c14:0) [cytosol]
   Genes: 100774950 or 100774029 or 100754190

2169. ATP-binding Cassette (ABC) TCDB:3.A.1.211.1
   atp c10h12n5o13p3 [cytosol] + h2o [cytosol] + tetradecanoate (n-c14:0) [cytosol] => H+ [cytosol] + phosphate [cytosol] + adp c10h12n5o10p2 [cytosol] + tetradecanoate (n-c14:0) [extracellular space]
   Genes: 100761226

2170. Vitamin D3 release
   calciol; (+)-vitamin d3 [cytosol] <=> calciol; (+)-vitamin d3 [extracellular space]

2171. Vitamin D3 uptake
   calciol; (+)-vitamin d3 [extracellular space] => calciol; (+)-vitamin d3 [cytosol]
   Genes: 100762838 or 100765055

2172. ATP-binding Cassette (ABC) TCDB:3.A.1.211.1
   atp c10h12n5o13p3 [cytosol] + h2o [cytosol] + dodecanoate (n-c12:0) [cytosol] => H+ [cytosol] + phosphate [cytosol] + adp c10h12n5o10p2 [cytosol] + dodecanoate (n-c12:0) [extracellular space]
   Genes: 100761226

2173. Proposed Fatty Acid Transporter (FAT) TCDB:4.C.1.1.5
   dodecanoate (n-c12:0) [extracellular space] => dodecanoate (n-c12:0) [cytosol]
   Genes: 100754190

Subsystem: TRANSPORT, EXTRACELLULAR